One subsystem of P2_B6 (Mvgnu/glyclact), a genome-scale metabolic model of an organism or community that the file does not name: 3 reactions and 4 genes.
The model file names no subsystems; reactions are grouped by the subsystem or pathway that their identifiers have in BiGG, VMH, KEGG or MetaCyc, so a group may be only a fragment of its pathway.

- ATP + Bicarbonate + Pyruvate → ADP + H+ + Oxaloacetate + Phosphate in the cytosol. Pyruvate carboxylase (EC 6.4.1.1), encoded by PPNIJLAK_02627.
- Dihydrolipoamide + Nicotinamide adenine dinucleotide → H+ + Lipoamide + Nicotinamide adenine dinucleotide - reduced in the cytosol. Pyruvate dehydrogenase (dihydrolipoamide dehydrogenase) reversible (EC 1.8.1.4), encoded by PPNIJLAK_00207 or PPNIJLAK_00706.
- 2-Oxoglutarate + H+ + Lipoamide ⇌ CO2 + S Succinyldihydrolipoamide in the cytosol. Oxoglutarate dehydrogenase (lipoamide) (EC 1.2.4.2), encoded by PPNIJLAK_00248.

Subsystem: TCA cycle